One subsystem of BPE_RA6 (Devlin-Moyer/macaw), a genome-scale metabolic model of an organism or community that the file does not name: 5 reactions and 6 genes.

- H2O + NAD+ + Perillyl aldehyde => NADH + H+ + Perillic acid in the system. Aldehyde:NAD+ oxidoreductase (EC 1.2.1.3), encoded by BP2157 or BP0465 or BP0919.
- H2O + (4R,7R)-4-Isopropenyl-7-methyl-2-oxo-oxepanone => (3R)-6-Hydroxy-3-isopropenyl-heptanoate in the system. monoterpene epsilon-lactone hydrolase (EC 3.1.1.83), encoded by BP0144 or BP2097 or BP0285.
- H2O + (3S,6R)-6-Isopropenyl-3-methyl-2-oxo-oxepanone => (5R)-6-Hydroxy-5-isopropenyl-2-methylhexanoate in the system. isopropenylmethyloxepan-2-one lactonohydrolase (EC 3.1.1.83), encoded by BP0144 or BP2097 or BP0285.
- H2O + (4S,7R)-4-Isopropenyl-7-methyl-2-oxo-oxepanone => (3S)-6-Hydroxy-3-isopropenyl-heptanoate in the system. 4-isopropenyl-7-methyloxepan-2-one lactonohydrolase (EC 3.1.1.83), encoded by BP0144 or BP2097 or BP0285.
- H2O + (3S,6S)-6-Isopropenyl-3-methyl-2-oxo-oxepanone => (5S)-6-Hydroxy-5-isopropenyl-2-methylhexanoate in the system. monoterpene epsilon-lactone hydrolase (EC 3.1.1.83), encoded by BP0144 or BP2097 or BP0285.

Genes: BP2157, BP0465, BP0919, BP0144, BP2097, BP0285

Subsystem: Limonene and pinene degradation